One subsystem of AGORA2 Campylobacter subantarcticus LMG 24374, a genome-scale metabolic model of Campylobacter subantarcticus LMG 24374, version 2.01: 12 reactions and 9 genes.

reaction | equation | compartment | EC | gene rule | PMID
3-deoxy-D-arabino-heptulosonate 7-phosphate synthetase | D-Erythrose 4-phosphate + H2O + Phosphoenolpyruvate => 2-Dehydro-3-deoxy-D-arabino-heptonate 7-phosphate + phosphate | cytosol | 4.1.2.15 | CSUB8521_RS05790 | -
3-dehydroquinate synthase | 2-Dehydro-3-deoxy-D-arabino-heptonate 7-phosphate => 3-Dehydroquinate + phosphate | cytosol | 4.2.3.4 | CSUB8521_RS03720 | -
3-dehydroquinate dehydratase, irreversible | 3-Dehydroquinate => 3-Dehydroshikimate + H2O | cytosol | 4.2.1.10 | CSUB8521_RS01180 | -
3-Dehydroshikimate hydro-lyase | 3-Dehydroshikimate => Protocatechuate + H2O | cytosol | 4.2.1.118 | CSUB8521_RS01180 | -
shikimate dehydrogenase | 3-Dehydroshikimate + H+ + NADPH <=> NADP+ + Shikimate | cytosol | 1.1.1.25 | CSUB8521_RS02620 | -
shikimate kinase | ATP + Shikimate => ADP + H+ + Shikimate 5-phosphate | cytosol | 2.7.1.71 | CSUB8521_RS02850 | -
3-phosphoshikimate 1-carboxyvinyltransferase | Phosphoenolpyruvate + Shikimate 5-phosphate <=> 5-O-(1-Carboxyvinyl)-3-phosphoshikimate + phosphate | cytosol | 2.5.1.19 | CSUB8521_RS06885 | -
chorismate synthase | 5-O-(1-Carboxyvinyl)-3-phosphoshikimate => chorismate + phosphate | cytosol | 4.2.3.5 | CSUB8521_RS08495 | -
chorismate mutase | chorismate => Prephenate | cytosol | 5.4.99.5 | CSUB8521_RS07715 | -
L-arogenate:2-oxoglutarate aminotransferase | L-Arogenate + Oxaloacetate <=> L-aspartate + Prephenate | cytosol | 2.6.1.57 | CSUB8521_RS07710 | -
prephenate dehydratase | H+ + Prephenate => CO2 + H2O + keto-phenylpyruvate | cytosol | 4.2.1.51 | CSUB8521_RS07715 | -
Phenylalanine Transaminase | 2-Oxoglutarate + L-phenylalanine <=> L-glutamate + keto-phenylpyruvate | cytosol | 2.6.1.1, 2.6.1.42, 2.6.1.5, 2.6.1.57, 2.6.1.58, 2.6.1.9 | CSUB8521_RS07710 and CSUB8521_RS07710 | -

Subsystem: Phenylalanine metabolism